Vitamin B2 metabolism in Acinetobacter guillouiae NIPH 991
Subsystem of AGORA2 Acinetobacter guillouiae NIPH 991, a genome-scale metabolic model of Acinetobacter guillouiae NIPH 991, version 2.01. It holds 12 reactions and 12 genes.

1. 3,4-Dihydroxy-2-butanone-4-phosphate synthase, EC 4.1.99.12
   D-ribulose 5-phosphate(2-) -> 3,4-dihydroxy-2-butanone 4-phosphate + Formate + H+  (cytosol)
   Genes: (F964_RS04865 or F964_RS01080) and (F964_RS04865 or F964_RS09520)
   MetaNetX MNXR26412

2. riboflavin synthase, EC 2.5.1.9
   4-(1-D-Ribitylamino)-5-aminouracil + 3,4-dihydroxy-2-butanone 4-phosphate -> 6,7-Dimethyl-8-(1-D-ribityl)lumazine + 2 H2O + phosphate  (cytosol)
   Genes: F964_RS04860
   MetaNetX MNXR82301

3. riboflavin synthase, EC 2.5.1.9
   2 6,7-Dimethyl-8-(1-D-ribityl)lumazine -> 4-(1-D-Ribitylamino)-5-aminouracil + Riboflavin  (cytosol)
   Genes: F964_RS00660 or F964_RS00230
   MetaNetX MNXR84099

4. Riboflavin Kinase, EC 2.7.1.26
   ATP + Riboflavin -> ADP + FMN + H+  (cytosol)
   Genes: F964_RS04600 and F964_RS04600
   KEGG R00549; MetaNetX MNXR103429

5. FMN Adenylyltransferase, EC 2.7.7.2
   ATP + FMN + H+ -> FAD + Diphosphate  (cytosol)
   Genes: F964_RS04600 and F964_RS04600
   Rhea 17240; KEGG R00161; MetaNetX MNXR95501

6. FMN reductase, EC 1.5.1.29
   FMN + H+ + NADH -> Reduced FMN + NAD+  (cytosol)
   Genes: F964_RS22325
   MetaNetX MNXR69003

7. GTP cyclohydrolase II, EC 3.5.4.25
   GTP + 3 H2O -> 2,5-Diamino-6-hydroxy-4-(5-phosphoribosylamino)-pyrimidine + Formate + 2 H+ + Diphosphate  (cytosol)
   Genes: F964_RS01080 or F964_RS04865
   MetaNetX MNXR2835

8. diaminohydroxyphosphoribosylaminopyrimidine deaminase, EC 3.5.4.26
   2,5-Diamino-6-hydroxy-4-(5-phosphoribosylamino)-pyrimidine + H2O + H+ -> 5-Amino-6-(5-phosphoribosylamino)uracil + Ammonium  (cytosol)
   Genes: F964_RS00220 and F964_RS00220
   MetaNetX MNXR82287

9. 5-amino-6-(5-phosphoribosylamino)uracil reductase, EC 1.1.1.193
   5-Amino-6-(5-phosphoribosylamino)uracil + H+ + NADPH -> 5-Amino-6-(5-phosphoribitylamino)uracil + NADP+  (cytosol)
   Genes: F964_RS00220
   MetaNetX MNXR745

10. pyrimidine phosphatase, EC 3.1.3.-
   5-Amino-6-(5-phosphoribitylamino)uracil + H2O -> 4-(1-D-Ribitylamino)-5-aminouracil + phosphate  (cytosol)
   MetaNetX MNXR4352

11. GTP diphosphokinase, EC 2.7.6.5
   ATP + GTP -> AMP + Guanosine 3-diphosphate 5-triphosphate + H+  (cytosol)
   Genes: F964_RS01845 or F964_RS06220
   MetaNetX MNXR69192

12. 5-Nucleotidase (dTMP), EC 3.1.3.35, 3.1.3.5, 3.1.3.89
   H2O + NMN -> phosphate + N-Ribosylnicotinamide  (cytosol)
   Genes: F964_RS04180
   MetaNetX MNXR15016

Genes: F964_RS00220, F964_RS04865, F964_RS01080, F964_RS09520, F964_RS04600, F964_RS22325, F964_RS01845, F964_RS06220, F964_RS04180, F964_RS04860, F964_RS00660, F964_RS00230